# Biosynthesis of secondary metabolites - Baekduia soli (part 3 of 3)
KEGG pathway bsol01110
Organism: Baekduia soli (Prokaryotes > Bacteria > Actinomycetota > Baekduia)
Genes are placed on KEGG's reference pathway by orthology. The organism may not use every step.

Further reactions
- sn-Glycerol 3-phosphate <=> Glycerone phosphate. sn-Glycerol 3-phosphate + NADP+ <=> Glycerone phosphate + NADPH + H+ (R00844, EC 1.1.1.94). Catalysed by glycerol-3-phosphate dehydrogenase (NAD(P)+): FSW04_01180, FSW04_22435.
- sn-Glycerol 3-phosphate <=> Glycerone phosphate. sn-Glycerol 3-phosphate + FAD <=> Glycerone phosphate + FADH2 (R00848, EC 1.1.5.3). Catalysed by glycerol-3-phosphate dehydrogenase: FSW04_02600, FSW04_13780, FSW04_24835.
- D-Ribulose 5-phosphate <=> D-Xylulose 5-phosphate (R01529, EC 5.1.3.1). Catalysed by ribulose-phosphate 3-epimerase: rpe (FSW04_14355).
- 2-Polyprenyl-6-methoxy-1,4-benzoquinone <=> 2-Polyprenyl-3-methyl-6-methoxy-1,4-benzoquinone. 2-Polyprenyl-6-methoxy-1,4-benzoquinone + S-Adenosyl-L-methionine <=> 2-Polyprenyl-3-methyl-6-methoxy-1,4-benzoquinone + S-Adenosyl-L-homocysteine (R08774). Catalysed by demethylmenaquinone methyltransferase / 2-methoxy-6-polyprenyl-1,4-benzoquinol methylase: ubiE, FSW04_21340.
- D-Fructose 6-phosphate <=> D-Fructose 1,6-bisphosphate. ATP + D-Fructose 6-phosphate <=> ADP + D-Fructose 1,6-bisphosphate (R00756, EC 2.7.1.11). Catalysed by ATP-dependent phosphofructokinase / diphosphate-dependent phosphofructokinase: FSW04_05315.
- D-Fructose 1,6-bisphosphate <=> Glycerone phosphate + D-Glyceraldehyde 3-phosphate (R01068, EC 4.1.2.13). Catalysed by fructose 1,6-bisphosphate aldolase/phosphatase: FSW04_12465; fructose-bisphosphate aldolase, class I: FSW04_07915.
- D-Glyceraldehyde 3-phosphate <=> Glycerone phosphate (R01015, EC 5.3.1.1). Catalysed by triosephosphate isomerase (TIM): FSW04_10015.
- D-Glyceraldehyde 3-phosphate <=> 3-Phospho-D-glyceroyl phosphate. D-Glyceraldehyde 3-phosphate + Orthophosphate + NAD+ <=> 3-Phospho-D-glyceroyl phosphate + NADH + H+ (R01061, EC 1.2.1.12). Catalysed by glyceraldehyde 3-phosphate dehydrogenase (phosphorylating): gap (FSW04_10005).
- D-Glyceraldehyde 3-phosphate + D-Fructose 6-phosphate <=> D-Erythrose 4-phosphate + D-Xylulose 5-phosphate. D-Fructose 6-phosphate + D-Glyceraldehyde 3-phosphate <=> D-Erythrose 4-phosphate + D-Xylulose 5-phosphate (R01067, EC 2.2.1.1). Catalysed by transketolase: tkt (FSW04_04395).
- D-Glyceraldehyde 3-phosphate + Sedoheptulose 7-phosphate <=> D-Xylulose 5-phosphate + D-Ribose 5-phosphate. Sedoheptulose 7-phosphate + D-Glyceraldehyde 3-phosphate <=> D-Ribose 5-phosphate + D-Xylulose 5-phosphate (R01641, EC 2.2.1.1). Catalysed by transketolase: tkt.
- D-Ribose 5-phosphate <=> 5-Phospho-alpha-D-ribose 1-diphosphate. ATP + D-Ribose 5-phosphate <=> AMP + 5-Phospho-alpha-D-ribose 1-diphosphate (R01049, EC 2.7.6.1). Catalysed by ribose-phosphate pyrophosphokinase: FSW04_07810, prs (FSW04_12460), FSW04_20400.
- D-Ribose 5-phosphate <=> D-Ribulose 5-phosphate (R01056, EC 5.3.1.6). Catalysed by ribose 5-phosphate isomerase A: rpiA (FSW04_09530); ribose 5-phosphate isomerase B: rpiB (FSW04_09100), FSW04_15750.
- D-Glyceraldehyde 3-phosphate + Sedoheptulose 7-phosphate <=> D-Erythrose 4-phosphate + D-Fructose 6-phosphate. Sedoheptulose 7-phosphate + D-Glyceraldehyde 3-phosphate <=> D-Erythrose 4-phosphate + D-Fructose 6-phosphate (R08575, EC 2.2.1.2). Catalysed by transaldolase: tal (FSW04_07190).
- D-Fructose 6-phosphate <=> D-Fructose 1,6-bisphosphate. D-Fructose 1,6-bisphosphate + H2O <=> D-Fructose 6-phosphate + Orthophosphate (R00762, EC 3.1.3.11). Catalysed by fructose 1,6-bisphosphate aldolase/phosphatase: FSW04_12465; fructose-1,6-bisphosphatase II: glpX (FSW04_08830).
- D-Fructose 6-phosphate <=> D-Fructose 1,6-bisphosphate. Diphosphate + D-Fructose 6-phosphate <=> Orthophosphate + D-Fructose 1,6-bisphosphate (R00764, EC 2.7.1.90). Catalysed by ATP-dependent phosphofructokinase / diphosphate-dependent phosphofructokinase: FSW04_05315.
- L-2-Aminoadipate <=> 2-Oxoadipate. L-2-Aminoadipate + 2-Oxoglutarate <=> 2-Oxoadipate + L-Glutamate (R01939, EC 2.6.1.39). Catalysed by 2-aminoadipate transaminase: FSW04_01130, FSW04_08820.
- 2-Oxoadipate <=> Glutaryl-CoA. 2-Oxoadipate + CoA + NAD+ <=> Glutaryl-CoA + CO2 + NADH + H+ (R01933, EC 1.2.1.-). Catalysed by dihydrolipoyl dehydrogenase: lpdA.
- Glutaryl-CoA <=> Crotonoyl-CoA. Glutaryl-CoA + Electron-transferring flavoprotein <=> Crotonoyl-CoA + Reduced electron-transferring flavoprotein + CO2 (R02488, EC 1.3.8.6). Catalysed by glutaryl-CoA dehydrogenase: FSW04_20965.
- Indole <=> L-Tryptophan. L-Serine + Indole <=> L-Tryptophan + H2O (R00674, EC 4.2.1.20). Catalysed by tryptophan synthase alpha chain: FSW04_19925; tryptophan synthase beta chain: trpB; tryptophan synthase beta chain: FSW04_24830.
- L-Arginine <=> Urea + L-Ornithine. L-Arginine + H2O <=> L-Ornithine + Urea (R00551, EC 3.5.3.1). Catalysed by arginase: FSW04_08905, FSW04_23300.
- L-Arginine <=> L-Citrulline. L-Arginine + H2O <=> L-Citrulline + Ammonia (R00552, EC 3.5.3.6). Catalysed by arginine deiminase: FSW04_12595.
- L-Arginine <=> Agmatine. L-Arginine <=> Agmatine + CO2 (R00566, EC 4.1.1.19). Catalysed by arginine decarboxylase: FSW04_09300.
- Agmatine <=> N-Carbamoylputrescine. Agmatine + H2O <=> N-Carbamoylputrescine + Ammonia (R01416, EC 3.5.3.12). Catalysed by agmatine deiminase: FSW04_11130.
- Propanoyl-CoA <=> (S)-Methylmalonyl-CoA. ATP + Propanoyl-CoA + HCO3- <=> ADP + Orthophosphate + (S)-Methylmalonyl-CoA (R01859, EC 6.4.1.3). Catalysed by acetyl-CoA/propionyl-CoA/long-chain acyl-CoA carboxylase, biotin carboxylase, biotin carboxyl carrier protein: FSW04_01070.
- Prephenate <=> 3-(4-Hydroxyphenyl)pyruvate. Prephenate + NAD+ <=> 3-(4-Hydroxyphenyl)pyruvate + CO2 + NADH + H+ (R01728, EC 1.3.1.12). Catalysed by prephenate dehydrogenase: FSW04_14290.
- Isocitrate <=> Oxalosuccinate. Isocitrate + NADP+ <=> Oxalosuccinate + NADPH + H+ (R01899, EC 1.1.1.42). Catalysed by isocitrate dehydrogenase: FSW04_07650.
- Oxalosuccinate <=> 2-Oxoglutarate. Oxalosuccinate <=> 2-Oxoglutarate + CO2 (R00268, EC 1.1.1.42). Catalysed by isocitrate dehydrogenase: FSW04_07650.
- (S)-Malate <=> Fumarate. (S)-Malate <=> Fumarate + H2O (R01082, EC 4.2.1.2). Catalysed by fumarate hydratase, class II: FSW04_02920.
- alpha-D-Glucose 6-phosphate <=> beta-D-Glucose 6-phosphate (R02739, EC 5.3.1.9). Catalysed by glucose/mannose-6-phosphate isomerase: FSW04_09245.
- beta-D-Glucose 6-phosphate <=> D-Glucono-1,5-lactone 6-phosphate. beta-D-Glucose 6-phosphate + NADP+ <=> D-Glucono-1,5-lactone 6-phosphate + NADPH + H+ (R02736, EC 1.1.1.363, 1.1.1.49). Catalysed by glucose-6-phosphate 1-dehydrogenase: zwf (FSW04_08775), FSW04_10880, zwf (FSW04_24955).
- D-Glucono-1,5-lactone 6-phosphate <=> 6-Phospho-D-gluconate. D-Glucono-1,5-lactone 6-phosphate + H2O <=> 6-Phospho-D-gluconate (R02035, EC 3.1.1.31). Catalysed by 6-phosphogluconolactonase: pgl (FSW04_08760).
- 6-Phospho-D-gluconate <=> D-Ribulose 5-phosphate. 6-Phospho-D-gluconate + NADP+ <=> D-Ribulose 5-phosphate + CO2 + NADPH + H+ (R01528, EC 1.1.1.44). Catalysed by 6-phosphogluconate dehydrogenase: gndA (FSW04_00065), gnd (FSW04_08780), gnd (FSW04_12430).
- 6-Phospho-D-gluconate <=> D-Ribulose 5-phosphate. 6-Phospho-D-gluconate + NAD+ <=> D-Ribulose 5-phosphate + CO2 + NADH + H+ (R10221, EC 1.1.1.343). Catalysed by 6-phosphogluconate dehydrogenase: gndA, gnd.
- beta-D-Glucose 6-phosphate <=> D-Glucono-1,5-lactone 6-phosphate. beta-D-Glucose 6-phosphate + NAD+ <=> D-Glucono-1,5-lactone 6-phosphate + NADH + H+ (R10907, EC 1.1.1.363). Catalysed by glucose-6-phosphate 1-dehydrogenase: zwf, FSW04_10880.
- alpha-D-Glucose 6-phosphate <=> beta-D-Fructose 6-phosphate (R02740, EC 5.3.1.9). Catalysed by glucose/mannose-6-phosphate isomerase: FSW04_09245.
- alpha-D-Glucose 6-phosphate <=> D-Fructose 6-phosphate (R13199, EC 5.3.1.9). Catalysed by glucose/mannose-6-phosphate isomerase: FSW04_09245.
- D-Glucose 6-phosphate <=> D-Glucose. ATP + D-Glucose <=> ADP + D-Glucose 6-phosphate (R00299, EC 2.7.1.2). Catalysed by glucokinase: FSW04_07730, FSW04_08790, FSW04_09535.
- D-Glucose 6-phosphate <=> D-Fructose 6-phosphate (R00771, EC 5.3.1.9). Catalysed by glucose/mannose-6-phosphate isomerase: FSW04_09245.
- D-Glucose 6-phosphate <=> 1D-myo-Inositol 3-phosphate (R07324, EC 5.5.1.4). Catalysed by myo-inositol-1-phosphate synthase: FSW04_04850.
- 1D-myo-Inositol 3-phosphate <=> myo-Inositol. 1D-myo-Inositol 3-phosphate + H2O <=> myo-Inositol + Orthophosphate (R01187, EC 3.1.3.25). Catalysed by myo-inositol-1(or 4)-monophosphatase: FSW04_02770, FSW04_11775.
- Starch <=> D-Glucose 1-phosphate. Starch + Orthophosphate <=> Amylose + D-Glucose 1-phosphate (R02111, EC 2.4.1.1). Catalysed by glycogen phosphorylase: FSW04_06680; 4-alpha-glucanotransferase: FSW04_08475.
- alpha,alpha-Trehalose <=> D-Glucose. alpha,alpha-Trehalose + H2O <=> 2 D-Glucose (R00010, EC 3.2.1.28). Catalysed by alpha,alpha-trehalase: FSW04_01635, FSW04_08745, FSW04_08765.
- L-Homoserine <=> O-Succinyl-L-homoserine. Succinyl-CoA + L-Homoserine <=> CoA + O-Succinyl-L-homoserine (R01777, EC 2.3.1.46). Catalysed by homoserine O-acetyltransferase/O-succinyltransferase: FSW04_06965.
- O-Succinyl-L-homoserine <=> Succinate + L-Cystathionine. O-Succinyl-L-homoserine + L-Cysteine <=> L-Cystathionine + Succinate (R03260, EC 2.5.1.48). Catalysed by cystathionine gamma-synthase: FSW04_02790.
- Succinate <=> Succinyl-CoA. ATP + Succinate + CoA <=> ADP + Orthophosphate + Succinyl-CoA (R00405, EC 6.2.1.5). Catalysed by succinyl-CoA synthetase alpha subunit: sucD (FSW04_01105), FSW04_11175; succinyl-CoA synthetase beta subunit: sucC (FSW04_01100), FSW04_11180.
- Succinate <=> Fumarate. Quinone + Succinate <=> Hydroquinone + Fumarate (R02164, EC 1.3.5.1). Catalysed by succinate dehydrogenase flavoprotein subunit: FSW04_07620; succinate dehydrogenase iron-sulfur subunit: FSW04_07615; succinate dehydrogenase cytochrome b subunit: FSW04_07610.
- L-Threonine <=> Glycine. L-Threonine <=> Glycine + Acetaldehyde (R00751, EC 4.1.2.48). Catalysed by threonine aldolase: FSW04_10690.
- L-Threonine <=> 2-Oxobutanoate. L-Threonine <=> 2-Oxobutanoate + Ammonia (R00996, EC 4.3.1.19). Catalysed by threonine dehydratase: ilvA, FSW04_11030.
- beta-Citronellol <=> (R)-(+)-Citronellal. beta-Citronellol + NAD+ <=> (R)-(+)-Citronellal + NADH + H+ (R10125, EC 1.1.1.-). Catalysed by citronellol/citronellal dehydrogenase: FSW04_06710.
- Aminofructose 6-phosphate <=> Iminoerythrose 4-phosphate. Aminofructose 6-phosphate + D-Ribose 5-phosphate <=> Iminoerythrose 4-phosphate + Sedoheptulose 7-phosphate (R06590, EC 2.2.1.1). Catalysed by transketolase: tkt.
- AMP <=> ADP. ATP + AMP <=> 2 ADP (R00127, EC 2.7.4.3). Catalysed by adenylate kinase: FSW04_23640.
- IMP <=> 1-(5'-Phosphoribosyl)-5-formamido-4-imidazolecarboxamide. IMP + H2O <=> 1-(5'-Phosphoribosyl)-5-formamido-4-imidazolecarboxamide (R01127, EC 3.5.4.10). Catalysed by phosphoribosylaminoimidazolecarboxamide formyltransferase / IMP cyclohydrolase: purH (FSW04_05005).
- IMP <=> Xanthosine 5'-phosphate. IMP + NAD+ + H2O <=> Xanthosine 5'-phosphate + NADH + H+ (R01130, EC 1.1.1.205). Catalysed by IMP dehydrogenase: FSW04_21785.
- Xanthosine 5'-phosphate <=> Xanthine. Xanthosine 5'-phosphate + Diphosphate <=> Xanthine + 5-Phospho-alpha-D-ribose 1-diphosphate (R02142, EC 2.4.2.8). Catalysed by hypoxanthine phosphoribosyltransferase: hpt (FSW04_22840).
- Xanthosine 5'-phosphate <=> Xanthosine. Xanthosine 5'-phosphate + H2O <=> Xanthosine + Orthophosphate (R02719, EC 3.1.3.5). Catalysed by 5'/3'-nucleotidase: surE (FSW04_23595).
- Xanthosine <=> Xanthine. Xanthosine + Orthophosphate <=> Xanthine + alpha-D-Ribose 1-phosphate (R02297, EC 2.4.2.1). Catalysed by purine-nucleoside phosphorylase: FSW04_08325.
- L-Asparagine <=> L-Aspartate. L-Asparagine + H2O <=> L-Aspartate + Ammonia (R00485, EC 3.5.1.1). Catalysed by L-asparaginase: FSW04_02290, FSW04_19035.
- Sulfate <=> Adenylyl sulfate. ATP + Sulfate <=> Diphosphate + Adenylyl sulfate (R00529, EC 2.7.7.4). Catalysed by sulfate adenylyltransferase subunit 1: FSW04_01055; sulfate adenylyltransferase subunit 2: cysD (FSW04_01050).
- N-Acetylornithine <=> L-Ornithine. N-Acetylornithine + H2O <=> Acetate + L-Ornithine (R00669, EC 3.5.1.16). Catalysed by acetylornithine deacetylase: FSW04_17415.
- Ethanol <=> Acetaldehyde. Ethanol + NADP+ <=> Acetaldehyde + NADPH + H+ (R00746, EC 1.1.1.2). Catalysed by alcohol dehydrogenase (NADP+): FSW04_10430.
- Ethanol <=> Acetaldehyde. Ethanol + NAD+ <=> Acetaldehyde + NADH + H+ (R00754, EC 1.1.1.1). Catalysed by S-(hydroxymethyl)glutathione dehydrogenase / alcohol dehydrogenase: FSW04_07680; acetaldehyde dehydrogenase / alcohol dehydrogenase: adhE (FSW04_08115); alcohol dehydrogenase, propanol-preferring: adhP (FSW04_02400), FSW04_14505.
- 5-Phosphoribosylamine <=> 5-Phospho-alpha-D-ribose 1-diphosphate. 5-Phosphoribosylamine + Diphosphate + L-Glutamate <=> L-Glutamine + 5-Phospho-alpha-D-ribose 1-diphosphate + H2O (R01072, EC 2.4.2.14). Catalysed by amidophosphoribosyltransferase: purF (FSW04_04985).
- L-Leucine <=> 4-Methyl-2-oxopentanoate. L-Leucine + H2O + NAD+ <=> 4-Methyl-2-oxopentanoate + Ammonia + NADH + H+ (R01088, EC 1.4.1.9). Catalysed by leucine dehydrogenase: FSW04_23485.
- L-Leucine <=> 4-Methyl-2-oxopentanoate. L-Leucine + 2-Oxoglutarate <=> 4-Methyl-2-oxopentanoate + L-Glutamate (R01090, EC 2.6.1.42). Catalysed by branched-chain amino acid aminotransferase: FSW04_03500, FSW04_17380.
- Butanoyl-CoA <=> Crotonoyl-CoA. Butanoyl-CoA + FAD <=> FADH2 + Crotonoyl-CoA (R01175, EC 1.3.8.7). Catalysed by acyl-CoA dehydrogenase: FSW04_01885, FSW04_02095, FSW04_04340, FSW04_04430, FSW04_07030, FSW04_11435, FSW04_22450, FSW04_22910, FSW04_23320, FSW04_23960.
- alpha-D-Glucose <=> beta-D-Glucose (R01602, EC 5.1.3.3). Catalysed by aldose 1-epimerase: FSW04_01620, FSW04_23145.
- beta-D-Glucose <=> beta-D-Glucose 6-phosphate. ATP + beta-D-Glucose <=> ADP + beta-D-Glucose 6-phosphate (R01600, EC 2.7.1.2). Catalysed by glucokinase: FSW04_07730, FSW04_08790, FSW04_09535.
- Apo-[acyl-carrier protein] <=> Acyl-carrier protein. CoA + Apo-[acyl-carrier protein] <=> Adenosine 3',5'-bisphosphate + Acyl-carrier protein (R01625, EC 2.7.8.7). Catalysed by holo-[acyl-carrier protein] synthase: acpS (FSW04_04350), FSW04_21735.
- alpha-D-Glucose <=> alpha-D-Glucose 6-phosphate. ATP + alpha-D-Glucose <=> ADP + alpha-D-Glucose 6-phosphate (R01786, EC 2.7.1.2). Catalysed by glucokinase: FSW04_07730, FSW04_08790, FSW04_09535.
- (S)-3-Hydroxybutanoyl-CoA <=> Acetoacetyl-CoA. (S)-3-Hydroxybutanoyl-CoA + NAD+ <=> Acetoacetyl-CoA + NADH + H+ (R01975, EC 1.1.1.35). Catalysed by 3-hydroxyacyl-CoA dehydrogenase / enoyl-CoA hydratase / 3-hydroxybutyryl-CoA epimerase: FSW04_01705.
- N-Acetylornithine <=> N-Acetyl-L-glutamate 5-semialdehyde. N-Acetylornithine + 2-Oxoglutarate <=> N-Acetyl-L-glutamate 5-semialdehyde + L-Glutamate (R02283, EC 2.6.1.11). Catalysed by acetylornithine/N-succinyldiaminopimelate aminotransferase: FSW04_15450.
- Bilirubin beta-diglucuronide <=> D-Urobilinogen. Bilirubin beta-diglucuronide + 2 H2O + 3 Reduced acceptor <=> D-Urobilinogen + 2 D-Glucuronate + 3 Acceptor (R04979, EC 3.2.1.31). Catalysed by beta-glucuronidase: FSW04_07845.
- Long-chain alcohol <=> Wax ester. Long-chain acyl-CoA + Long-chain alcohol <=> CoA + Wax ester (R13459, EC 2.3.1.75). Catalysed by wax synthase / diacylglycerol O-acyltransferase: FSW04_16945, FSW04_20995, FSW04_22005.
- (S)-3-Hydroxybutanoyl-CoA <=> Crotonoyl-CoA. (S)-3-Hydroxybutanoyl-CoA <=> Crotonoyl-CoA + H2O (R03026, EC 4.2.1.150, 4.2.1.17). Catalysed by enoyl-CoA hydratase: FSW04_00050; short-chain-enoyl-CoA hydratase: FSW04_01550, FSW04_23380, FSW04_25140; 3-hydroxyacyl-CoA dehydrogenase / enoyl-CoA hydratase / 3-hydroxybutyryl-CoA epimerase: FSW04_01705.
- (S)-2-Methylbutanoyl-CoA <=> 2-Methylbut-2-enoyl-CoA. (S)-2-Methylbutanoyl-CoA + Acceptor <=> 2-Methylbut-2-enoyl-CoA + Reduced acceptor (R03172, EC 1.3.8.5, 1.3.8.7). Catalysed by acyl-CoA dehydrogenase: FSW04_01885, FSW04_02095, FSW04_04340, FSW04_04430, FSW04_07030, FSW04_11435, FSW04_22450, FSW04_22910, FSW04_23320, FSW04_23960; short-chain 2-methylacyl-CoA dehydrogenase: FSW04_24045.
- (S,S)-Butane-2,3-diol <=> (S)-Acetoin. (S,S)-Butane-2,3-diol + NAD+ <=> (S)-Acetoin + NADH + H+ (R03707, EC 1.1.1.76). Catalysed by meso-butanediol dehydrogenase / (S,S)-butanediol dehydrogenase / diacetyl reductase: FSW04_20945.
- 5-Phosphoribosylamine <=> 5'-Phosphoribosylglycinamide. ATP + 5-Phosphoribosylamine + Glycine <=> ADP + Orthophosphate + 5'-Phosphoribosylglycinamide (R04144, EC 6.3.4.13). Catalysed by phosphoribosylamine---glycine ligase: purD (FSW04_04935).
- 5'-Phosphoribosylglycinamide <=> 5'-Phosphoribosyl-N-formylglycinamide. 10-Formyltetrahydrofolate + 5'-Phosphoribosylglycinamide <=> Tetrahydrofolate + 5'-Phosphoribosyl-N-formylglycinamide (R04325, EC 2.1.2.2). Catalysed by phosphoribosylglycinamide formyltransferase 1: FSW04_04995.
- 5'-Phosphoribosyl-N-formylglycinamide <=> 2-(Formamido)-N1-(5'-phosphoribosyl)acetamidine. ATP + 5'-Phosphoribosyl-N-formylglycinamide + L-Glutamine + H2O <=> ADP + Orthophosphate + 2-(Formamido)-N1-(5'-phosphoribosyl)acetamidine + L-Glutamate (R04463, EC 6.3.5.3). Catalysed by phosphoribosylformylglycinamidine synthase subunit PurS: purS (FSW04_04965); phosphoribosylformylglycinamidine synthase subunit PurQ / glutaminase: purQ; phosphoribosylformylglycinamidine synthase subunit PurL: purL (FSW04_04975).
- 2-(Formamido)-N1-(5'-phosphoribosyl)acetamidine <=> Aminoimidazole ribotide. ATP + 2-(Formamido)-N1-(5'-phosphoribosyl)acetamidine <=> ADP + Orthophosphate + Aminoimidazole ribotide (R04208, EC 6.3.3.1). Catalysed by phosphoribosylformylglycinamidine cyclo-ligase: purM (FSW04_04215).
- 5-Carboxyamino-1-(5-phospho-D-ribosyl)imidazole <=> 1-(5-Phospho-D-ribosyl)-5-amino-4-imidazolecarboxylate (R07405, EC 5.4.99.18). Catalysed by 5-(carboxyamino)imidazole ribonucleotide mutase: purE (FSW04_04940).
- 1-(5-Phospho-D-ribosyl)-5-amino-4-imidazolecarboxylate <=> 1-(5'-Phosphoribosyl)-5-amino-4-(N-succinocarboxamide)-imidazole. ATP + 1-(5-Phospho-D-ribosyl)-5-amino-4-imidazolecarboxylate + L-Aspartate <=> ADP + Orthophosphate + 1-(5'-Phosphoribosyl)-5-amino-4-(N-succinocarboxamide)-imidazole (R04591, EC 6.3.2.6). Catalysed by phosphoribosylaminoimidazole-succinocarboxamide synthase: FSW04_04960.
- 1-(5'-Phosphoribosyl)-5-amino-4-(N-succinocarboxamide)-imidazole <=> 1-(5'-Phosphoribosyl)-5-amino-4-imidazolecarboxamide. 1-(5'-Phosphoribosyl)-5-amino-4-(N-succinocarboxamide)-imidazole <=> Fumarate + 1-(5'-Phosphoribosyl)-5-amino-4-imidazolecarboxamide (R04559, EC 4.3.2.2). Catalysed by adenylosuccinate lyase: FSW04_04945.
- 1-(5'-Phosphoribosyl)-5-amino-4-imidazolecarboxamide <=> 1-(5'-Phosphoribosyl)-5-formamido-4-imidazolecarboxamide. 10-Formyltetrahydrofolate + 1-(5'-Phosphoribosyl)-5-amino-4-imidazolecarboxamide <=> Tetrahydrofolate + 1-(5'-Phosphoribosyl)-5-formamido-4-imidazolecarboxamide (R04560, EC 2.1.2.3). Catalysed by phosphoribosylaminoimidazolecarboxamide formyltransferase / IMP cyclohydrolase: purH.
- (2S,3S)-3-Hydroxy-2-methylbutanoyl-CoA <=> 2-Methylacetoacetyl-CoA. (2S,3S)-3-Hydroxy-2-methylbutanoyl-CoA + NAD+ <=> 2-Methylacetoacetyl-CoA + NADH + H+ (R04203, EC 1.1.1.35). Catalysed by 3-hydroxyacyl-CoA dehydrogenase / enoyl-CoA hydratase / 3-hydroxybutyryl-CoA epimerase: FSW04_01705.
- (2S,3S)-3-Hydroxy-2-methylbutanoyl-CoA <=> 2-Methylbut-2-enoyl-CoA. (2S,3S)-3-Hydroxy-2-methylbutanoyl-CoA <=> 2-Methylbut-2-enoyl-CoA + H2O (R04204, EC 4.2.1.17). Catalysed by enoyl-CoA hydratase: FSW04_00050; 3-hydroxyacyl-CoA dehydrogenase / enoyl-CoA hydratase / 3-hydroxybutyryl-CoA epimerase: FSW04_01705.
- 2-Octaprenyl-6-methoxy-1,4-benzoquinone <=> 2-Octaprenyl-3-methyl-6-methoxy-1,4-benzoquinone. 2-Octaprenyl-6-methoxy-1,4-benzoquinone + S-Adenosyl-L-methionine <=> 2-Octaprenyl-3-methyl-6-methoxy-1,4-benzoquinone + S-Adenosyl-L-homocysteine (R04990). Catalysed by demethylmenaquinone methyltransferase / 2-methoxy-6-polyprenyl-1,4-benzoquinol methylase: ubiE, FSW04_21340.
- Diplopterol <=> Squalene. Squalene + H2O <=> Diplopterol (R07323, EC 4.2.1.129). Catalysed by squalene-hopene/tetraprenyl-beta-curcumene cyclase: shc (FSW04_24315).
- dTDP-6-deoxy-beta-L-talose <=> dTDP-L-rhamnose (R10279, EC 5.1.3.25). Catalysed by dTDP-L-rhamnose 4-epimerase: FSW04_16325.
- meso-2,3-Butanediol <=> (R)-Acetoin. meso-2,3-Butanediol + NAD+ <=> (R)-Acetoin + NADH + H+ (R10505, EC 1.1.1.-). Catalysed by meso-butanediol dehydrogenase / (S,S)-butanediol dehydrogenase / diacetyl reductase: FSW04_20945.
- Very-long-chain acyl-CoA <=> Very-long-chain alpha-carboxyacyl-CoA. ATP + Very-long-chain acyl-CoA + HCO3- <=> ADP + Orthophosphate + Very-long-chain alpha-carboxyacyl-CoA (R13256, EC 6.4.1.-). Catalysed by acetyl-CoA/propionyl-CoA/long-chain acyl-CoA carboxylase, biotin carboxylase, biotin carboxyl carrier protein: FSW04_01070.
- Links Very-long-chain acyl-[acyl-carrier protein] and Very-long-chain trans-2-enoyl-[acyl-carrier protein]. Very-long-chain acyl-[acyl-carrier protein] + NAD+ <=> Very-long-chain trans-2-enoyl-[acyl-carrier protein] + NADH + H+ (R13265, EC 1.3.1.118). Catalysed by meromycolic acid enoyl-[acyl-carrier protein] reductase: fabI.
- UDP-glucose <=> D-Glucose 1-phosphate. UTP + D-Glucose 1-phosphate <=> Diphosphate + UDP-glucose (R00289, EC 2.7.7.9). Catalysed by UTP--glucose-1-phosphate uridylyltransferase: FSW04_09270, FSW04_18965.
- UDP-glucose <=> Amylose. UDP-glucose + Amylose <=> UDP + Amylose (R00292, EC 2.4.1.11). Catalysed by glycogen synthase: FSW04_08510.
- D-Fructose <=> D-Fructose 6-phosphate. ATP + D-Fructose <=> ADP + D-Fructose 6-phosphate (R00760, EC 2.7.1.4). Catalysed by fructokinase: FSW04_13485.
- Sucrose <=> D-Fructose. Sucrose + H2O <=> D-Fructose + D-Glucose (R00801, EC 3.2.1.20). Catalysed by alpha-glucosidase: FSW04_15695.
- UDP-glucose <=> alpha,alpha'-Trehalose 6-phosphate. UDP-glucose + alpha-D-Glucose 6-phosphate <=> UDP + alpha,alpha'-Trehalose 6-phosphate (R02737, EC 2.4.1.15). Catalysed by trehalose 6-phosphate synthase: FSW04_03425.
- alpha,alpha'-Trehalose 6-phosphate <=> alpha,alpha-Trehalose. alpha,alpha'-Trehalose 6-phosphate + H2O <=> alpha,alpha-Trehalose + Orthophosphate (R02778, EC 3.1.3.12). Catalysed by trehalose 6-phosphate phosphatase: otsB (FSW04_02815).
- (S)-3-Methyl-2-oxopentanoic acid + Enzyme N6-(lipoyl)lysine <=> [Dihydrolipoyllysine-residue (2-methylpropanoyl)transferase] S-(2-methylbutanoyl)dihydrolipoyllysine + CO2 (R04225, EC 1.2.4.4). Catalysed by 2-oxoisovalerate dehydrogenase E1 component: FSW04_02340.
- Prephytoene diphosphate <=> all-trans-Phytoene + Diphosphate (R07270, EC 2.5.1.32). Catalysed by 15-cis-phytoene synthase: FSW04_19985, FSW04_24305.
- Enzyme N6-(dihydrolipoyl)lysine + NAD+ <=> Enzyme N6-(lipoyl)lysine + NADH + H+ (R07618, EC 1.8.1.4). Catalysed by dihydrolipoyl dehydrogenase: lpdA.
- Long-chain acyl-[acyl-carrier protein] + NAD+ <=> Long-chain trans-2-enoyl-[acyl-carrier protein] + NADH + H+ (R13261, EC 1.3.1.118). Catalysed by meromycolic acid enoyl-[acyl-carrier protein] reductase: fabI.

Other genes on the map
- FSW04_17775: pyruvate, phosphate dikinase [K01006; EC 2.7.9.1]
- plsX (FSW04_14530): phosphate acyltransferase PlsX [K03621; EC 2.3.1.274]
- FSW04_01425: carbon-nitrogen hydrolase family protein [K12251; EC 3.5.1.53]

Modules complete in this genome
- Cysteine biosynthesis, serine => cysteine (M00021)
- Tryptophan biosynthesis, chorismate => tryptophan (M00023)
- Histidine biosynthesis, PRPP => histidine (M00026)
- Threonine biosynthesis, aspartate => homoserine => threonine (M00018)
- Lycopene biosynthesis, geranylgeranyl-PP => lycopene (M00097)
- Leucine biosynthesis, 2-oxoisovalerate => 2-oxoisocaproate (M00432)
- dTDP-L-Rha biosynthesis, Glc-1P => dTDP-L-Rha (M00793)

Related pathways
- Glycolysis / Gluconeogenesis; Citrate cycle (TCA cycle); Pentose phosphate pathway; Ascorbate and aldarate metabolism; Ubiquinone and other terpenoid-quinone biosynthesis; Arginine biosynthesis; Purine metabolism; Alanine, aspartate and glutamate metabolism; Glycine, serine and threonine metabolism; Monobactam biosynthesis; Cysteine and methionine metabolism; Valine, leucine and isoleucine degradation; Valine, leucine and isoleucine biosynthesis; Lysine biosynthesis; Carbapenem biosynthesis; Histidine metabolism; Tryptophan metabolism; Phenylalanine, tyrosine and tryptophan biosynthesis; Novobiocin biosynthesis; Cyanoamino acid metabolism; Starch and sucrose metabolism; Streptomycin biosynthesis; Polyketide sugar unit biosynthesis; Acarbose and validamycin biosynthesis; Glycerophospholipid metabolism; alpha-Linolenic acid metabolism; Glyoxylate and dicarboxylate metabolism; Butanoate metabolism; Riboflavin metabolism; Pantothenate and CoA biosynthesis; Porphyrin metabolism; Terpenoid backbone biosynthesis; Carotenoid biosynthesis; Sesquiterpenoid and triterpenoid biosynthesis; Biosynthesis of enediyne antibiotics
